Transport, Inner Membrane in an organism or community that the file does not name (part 1 of 2)
Subsystem of E. coli iJR904 (bioasp/meneco-pp), a genome-scale metabolic model of an organism or community that the file does not name. It holds 237 reactions.
The model file names no subsystems; reactions are grouped by the subsystem or pathway that their identifiers have in BiGG, VMH, KEGG or MetaCyc, so a group may be only a fragment of its pathway.

1. 1,2 diacylglycerol transport via flipping (periplasm to cytoplasm, n-C14:0) (12DGR140tipp)
   1,2-Diacyl-sn-glycerol (ditetradecanoyl, n-C14:0) [periplasm] -> 1,2-Diacyl-sn-glycerol (ditetradecanoyl, n-C14:0) [cytosol]

2. 1,2 diacylglycerol transport via flipping (periplasm to cytoplasm, n-C14:1) (12DGR141tipp)
   1,2-Diacyl-sn-glycerol (ditetradec-7-enoyl, n-C14:1) [periplasm] -> 1,2-Diacyl-sn-glycerol (ditetradec-7-enoyl, n-C14:1) [cytosol]

3. 1,2 diacylglycerol transport via flipping (periplasm to cytoplasm, n-C16:0) (12DGR160tipp)
   1,2-Diacyl-sn-glycerol (dihexadecanoyl, n-C16:0) [periplasm] -> 1,2-Diacyl-sn-glycerol (dihexadecanoyl, n-C16:0) [cytosol]

4. 1,2 diacylglycerol transport via flipping (periplasm to cytoplasm, n-C18:0) (12DGR180tipp)
   1,2-Diacyl-sn-glycerol (dioctadecanoyl, n-C18:0) [periplasm] -> 1,2-Diacyl-sn-glycerol (dioctadecanoyl, n-C18:0) [cytosol]

5. (R)-Propane-1,2-diol facilitated transport (periplasm) (12PPDRtpp)
   (R)-Propane-1,2-diol [periplasm] <-> (R)-Propane-1,2-diol [cytosol]

6. (S)-Propane-1,2-diol facilitated transport (periplasm) (12PPDStpp)
   (S)-Propane-1,2-diol [periplasm] <-> (S)-Propane-1,2-diol [cytosol]

7. 1,4-alpha-D-glucan transport via ABC system (periplasm) (14GLUCANabcpp)
   1,4-alpha-D-glucan [periplasm] + ATP C10H12N5O13P3 [cytosol] + H2O [cytosol] -> ADP C10H12N5O10P2 [cytosol] + H+ [cytosol] + Phosphate [cytosol] + 1,4-alpha-D-glucan [cytosol]

8. 2,3-diaminopropionate transport in via proton symport (23DAPPAt2pp)
   2,3-diaminopropionate [periplasm] + H+ [periplasm] -> H+ [cytosol] + 2,3-diaminopropionate [cytosol]

9. 2-Acyl-sn-glycero-3-phosphatidate (n-C12:0) transporter via facilitated diffusion (periplasm) (2AGPA120tipp)
   2-dodecanoyl-sn-glycerol 3-phosphate [periplasm] -> 2-dodecanoyl-sn-glycerol 3-phosphate [cytosol]

10. 2-Acyl-sn-glycero-3-phosphatidate (n-C14:0) transporter via facilitated diffusion (periplasm) (2AGPA140tipp)
   2-tetradecanoyl-sn-glycerol 3-phosphate [periplasm] -> 2-tetradecanoyl-sn-glycerol 3-phosphate [cytosol]

11. 2-Acyl-sn-glycero-3-phosphatidate (n-C14:1) transporter via facilitated diffusion (periplasm) (2AGPA141tipp)
   2-tetradec-7-enoyl-sn-glycerol 3-phosphate [periplasm] -> 2-tetradec-7-enoyl-sn-glycerol 3-phosphate [cytosol]

12. 2-Acyl-sn-glycero-3-phosphatidate (n-C16:0) transporter via facilitated diffusion (periplasm) (2AGPA160tipp)
   2-hexadecanoyl-sn-glycerol 3-phosphate [periplasm] -> 2-hexadecanoyl-sn-glycerol 3-phosphate [cytosol]

13. 2-Acyl-sn-glycero-3-phosphatidate (n-C18:0) transporter via facilitated diffusion (periplasm) (2AGPA180tipp)
   2-octadecanoyl-sn-glycerol 3-phosphate [periplasm] -> 2-octadecanoyl-sn-glycerol 3-phosphate [cytosol]

14. 2-Acyl-sn-glycero-3-phosphoethanolamine (n-C12:0) transporter via facilitated diffusion (periplasm) (2AGPE120tipp)
   2-Acyl-sn-glycero-3-phosphoethanolamine (n-C12:0) [periplasm] -> 2-Acyl-sn-glycero-3-phosphoethanolamine (n-C12:0) [cytosol]

15. 2-Acyl-sn-glycero-3-phosphoethanolamine (n-C14:0) transporter via facilitated diffusion (periplasm) (2AGPE140tipp)
   2-Acyl-sn-glycero-3-phosphoethanolamine (n-C14:0) [periplasm] -> 2-Acyl-sn-glycero-3-phosphoethanolamine (n-C14:0) [cytosol]

16. 2-Acyl-sn-glycero-3-phosphoethanolamine (n-C14:1) transporter via facilitated diffusion (periplasm) (2AGPE141tipp)
   2-Acyl-sn-glycero-3-phosphoethanolamine (n-C14:1) [periplasm] -> 2-Acyl-sn-glycero-3-phosphoethanolamine (n-C14:1) [cytosol]

17. 2-Acyl-sn-glycero-3-phosphoethanolamine (n-C16:0) transporter via facilitated diffusion (periplasm) (2AGPE160tipp)
   2-Acyl-sn-glycero-3-phosphoethanolamine (n-C16:0) [periplasm] -> 2-Acyl-sn-glycero-3-phosphoethanolamine (n-C16:0) [cytosol]

18. 2-Acyl-sn-glycero-3-phosphoethanolamine (n-C16:1) transporter via facilitated diffusion (periplasm) (2AGPE161tipp)
   2-Acyl-sn-glycero-3-phosphoethanolamine (n-C16:1) [periplasm] -> 2-Acyl-sn-glycero-3-phosphoethanolamine (n-C16:1) [cytosol]

19. 2-Acyl-sn-glycero-3-phosphoethanolamine (n-C18:0) transporter via facilitated diffusion (periplasm) (2AGPE180tipp)
   2-Acyl-sn-glycero-3-phosphoethanolamine (n-C18:0) [periplasm] -> 2-Acyl-sn-glycero-3-phosphoethanolamine (n-C18:0) [cytosol]

20. 2-Acyl-sn-glycero-3-phosphoethanolamine (n-C18:1) transporter via facilitated diffusion (periplasm) (2AGPE181tipp)
   2-Acyl-sn-glycero-3-phosphoethanolamine (n-C18:1) [periplasm] -> 2-Acyl-sn-glycero-3-phosphoethanolamine (n-C18:1) [cytosol]

21. 2-Acyl-sn-glycero-3-phosphoglycerol (n-C12:0) transporter via facilitated diffusion (periplasm) (2AGPG120tipp)
   2-Acyl-sn-glycero-3-phosphoglycerol (n-C12:0) [periplasm] -> 2-Acyl-sn-glycero-3-phosphoglycerol (n-C12:0) [cytosol]

22. 2-Acyl-sn-glycero-3-phosphoglycerol (n-C14:0) transporter via facilitated diffusion (periplasm) (2AGPG140tipp)
   2-Acyl-sn-glycero-3-phosphoglycerol (n-C14:0) [periplasm] -> 2-Acyl-sn-glycero-3-phosphoglycerol (n-C14:0) [cytosol]

23. 2-Acyl-sn-glycero-3-phosphoglycerol (n-C16:0) transporter via facilitated diffusion (periplasm) (2AGPG160tipp)
   2-Acyl-sn-glycero-3-phosphoglycerol (n-C16:0) [periplasm] -> 2-Acyl-sn-glycero-3-phosphoglycerol (n-C16:0) [cytosol]

24. 2-Acyl-sn-glycero-3-phosphoglycerol (n-C16:1) transporter via facilitated diffusion (periplasm) (2AGPG161tipp)
   2-Acyl-sn-glycero-3-phosphoglycerol (n-C16:1) [periplasm] -> 2-Acyl-sn-glycero-3-phosphoglycerol (n-C16:1) [cytosol]

25. 2-Acyl-sn-glycero-3-phosphoglycerol (n-C18:0) transporter via facilitated diffusion (periplasm) (2AGPG180tipp)
   2-Acyl-sn-glycero-3-phosphoglycerol (n-C18:0) [periplasm] -> 2-Acyl-sn-glycero-3-phosphoglycerol (n-C18:0) [cytosol]

26. 2-Acyl-sn-glycero-3-phosphoglycerol (n-C18:1) transporter via facilitated diffusion (periplasm) (2AGPG181tipp)
   2-Acyl-sn-glycero-3-phosphoglycerol (n-C18:1) [periplasm] -> 2-Acyl-sn-glycero-3-phosphoglycerol (n-C18:1) [cytosol]

27. 5-Dehydro-D-gluconate transport via proton symport, reversible (periplasm) (5DGLCNt2rpp)
   5-Dehydro-D-gluconate [periplasm] + H+ [periplasm] <-> 5-Dehydro-D-gluconate [cytosol] + H+ [cytosol]

28. Acetoacetate transport via proton symport  (periplasm) (ACACt2pp)
   Acetoacetate [periplasm] + H+ [periplasm] <-> H+ [cytosol] + Acetoacetate [cytosol]

29. Acetaldehyde reversible transport (periplasm) (ACALDtpp)
   Acetaldehyde [periplasm] <-> Acetaldehyde [cytosol]

30. N-Acetyl-D-glucosamine transport via PEP:Pyr PTS  (periplasm) (ACGAptspp)
   N-Acetyl-D-glucosamine [periplasm] + Phosphoenolpyruvate [cytosol] -> Pyruvate [cytosol] + N-Acetyl-D-glucosamine 6-phosphate [cytosol]

31. Pyruvate reversible transport via proton symport (periplasm) (PYRt2rpp)
   H+ [periplasm] + Pyruvate [periplasm] <-> Pyruvate [cytosol] + H+ [cytosol]

32. N-acetylneuraminate proton symport (periplasm) (ACNAMt2pp)
   N-Acetylneuraminate [periplasm] + H+ [periplasm] -> H+ [cytosol] + N-Acetylneuraminate [cytosol]

33. Acetate reversible transport via proton symport (periplasm) (ACt2rpp)
   Acetate [periplasm] + H+ [periplasm] <-> Acetate [cytosol] + H+ [cytosol]

34. Adenine transport via proton symport (reversible) (periplasm) (ADEt2rpp)
   Adenine [periplasm] + H+ [periplasm] <-> H+ [cytosol] + Adenine [cytosol]

35. Adenosine transport in via proton symport (periplasm) (ADNt2pp)
   Adenosine [periplasm] + H+ [periplasm] -> H+ [cytosol] + Adenosine [cytosol]

36. Adenosylcobalamin transport via ABC system (periplasm) (ADOCBLabcpp)
   Adenosylcobalamin [periplasm] + ATP C10H12N5O13P3 [cytosol] + H2O [cytosol] -> ADP C10H12N5O10P2 [cytosol] + H+ [cytosol] + Adenosylcobalamin [cytosol] + Phosphate [cytosol]

37. 2-oxoglutarate reversible transport via symport (periplasm) (AKGt2rpp)
   2-Oxoglutarate [periplasm] + H+ [periplasm] <-> H+ [cytosol] + 2-Oxoglutarate [cytosol]

38. L-alanine transport via ABC system (periplasm) (ALAabcpp)
   ala-L [periplasm] + ATP C10H12N5O13P3 [cytosol] + H2O [cytosol] -> ADP C10H12N5O10P2 [cytosol] + H+ [cytosol] + ala-L [cytosol] + Phosphate [cytosol]

39. L-alanine transport in via proton symport (periplasm) (ALAt2pp)
   ala-L [periplasm] + H+ [periplasm] -> H+ [cytosol] + ala-L [cytosol]

40. L-alanine transport in via sodium symport (periplasm) (ALAt4pp)
   ala-L [periplasm] + Sodium [periplasm] -> ala-L [cytosol] + Sodium [cytosol]

41. Allantoin transport in via proton symport (periplasm) (ALLTNt2rpp)
   Allantoin [periplasm] + H+ [periplasm] <-> H+ [cytosol] + Allantoin [cytosol]

42. Aerobactin transport via ABC system (periplasm) (ARBTNabcpp)
   arbtn-fe3 [periplasm] + ATP C10H12N5O13P3 [cytosol] + H2O [cytosol] -> ADP C10H12N5O10P2 [cytosol] + H+ [cytosol] + arbtn-fe3 [cytosol] + Phosphate [cytosol]

43. L-ascorbate transport via PEP:Pyr PTS (periplasm) (ASCBptspp)
   ascb-L [periplasm] + Phosphoenolpyruvate [cytosol] -> Pyruvate [cytosol] + L-ascorbate-6-phosphate [cytosol]

44. L-asparagine transport via ABC system (periplasm) (ASNabcpp)
   asn-L [periplasm] + ATP C10H12N5O13P3 [cytosol] + H2O [cytosol] -> ADP C10H12N5O10P2 [cytosol] + H+ [cytosol] + Phosphate [cytosol] + asn-L [cytosol]

45. L-asparagine reversible transport via proton symport (periplasm) (ASNt2rpp)
   asn-L [periplasm] + H+ [periplasm] <-> H+ [cytosol] + asn-L [cytosol]

46. Arsenite efflux via ATP hydrolysis (periplasm) (ASO3t8pp), EC 3.6.3.16
   Arsenite [cytosol] + ATP C10H12N5O13P3 [cytosol] + H2O [cytosol] -> ADP C10H12N5O10P2 [cytosol] + H+ [cytosol] + Phosphate [cytosol] + Arsenite [periplasm]

47. Aspartate transport via proton symport (2 H) (periplasm) (ASPt2_2pp)
   asp-L [periplasm] + 2 H+ [periplasm] -> 2 H+ [cytosol] + asp-L [cytosol]

48. L-asparate transport via proton symport (3 H) (periplasm) (ASPt2_3pp)
   asp-L [periplasm] + 3 H+ [periplasm] -> 3 H+ [cytosol] + asp-L [cytosol]

49. Beta-alanine transport in via proton symport (periplasm) (BALAt2pp)
   ala-B [periplasm] + H+ [periplasm] -> H+ [cytosol] + ala-B [cytosol]

50. Butanesulfonate transport via ABC system (periplasm) (BUTSO3abcpp)
   ATP C10H12N5O13P3 [cytosol] + Butanesulfonate [periplasm] + H2O [cytosol] -> Butanesulfonate [cytosol] + ADP C10H12N5O10P2 [cytosol] + H+ [cytosol] + Phosphate [cytosol]

51. Butyrate transport via proton symport, reversible (periplasm) (BUTt2rpp)
   Butyrate (n-C4:0) [periplasm] + H+ [periplasm] <-> Butyrate (n-C4:0) [cytosol] + H+ [cytosol]

52. Cobinamide transport via ABC system (uptake, periplasm) (CBIuabcpp), EC 3.6.3.33
   ATP C10H12N5O13P3 [cytosol] + Cobinamide [periplasm] + H2O [cytosol] -> ADP C10H12N5O10P2 [cytosol] + H+ [cytosol] + Cobinamide [cytosol] + Phosphate [cytosol]

53. Cob(1)alamin transport via ABC system (periplasm) (CBL1abcpp), EC 3.6.3.33
   ATP C10H12N5O13P3 [cytosol] + Cob(I)alamin [periplasm] + H2O [cytosol] -> ADP C10H12N5O10P2 [cytosol] + H+ [cytosol] + Cob(I)alamin [cytosol] + Phosphate [cytosol]

54. L-Cysteinylglycine (Cys-Gly) transport via ABC system (periplasm) (CGLYabcpp)
   ATP C10H12N5O13P3 [cytosol] + Cys Gly C5H10N2O3S [periplasm] + H2O [cytosol] -> ADP C10H12N5O10P2 [cytosol] + H+ [cytosol] + Cys Gly C5H10N2O3S [cytosol] + Phosphate [cytosol]

55. Choline transport via ABC system (periplasm) (CHLabcpp)
   ATP C10H12N5O13P3 [cytosol] + Choline C5H14NO [periplasm] + H2O [cytosol] -> Choline C5H14NO [cytosol] + ADP C10H12N5O10P2 [cytosol] + H+ [cytosol] + Phosphate [cytosol]

56. Choline transport via proton symport (periplasm) (CHLt2pp)
   Choline C5H14NO [periplasm] + H+ [periplasm] -> Choline C5H14NO [cytosol] + H+ [cytosol]

57. Coprogen transport via ABC system (periplasm) (CPGNabcpp)
   ATP C10H12N5O13P3 [cytosol] + Coprogen [periplasm] + H2O [cytosol] -> ADP C10H12N5O10P2 [cytosol] + H+ [cytosol] + Phosphate [cytosol] + Coprogen [cytosol]

58. L-carnitine outward transport (H+ antiport) (CRNt2rpp)
   L-Carnitine [periplasm] + H+ [periplasm] <-> H+ [cytosol] + L-Carnitine [cytosol]

59. Carnitine/butyrobetaine antiporter (periplasm) (CRNt7pp)
   L-Carnitine [periplasm] + Gamma-butyrobetaine [cytosol] -> Gamma-butyrobetaine [periplasm] + L-Carnitine [cytosol]

60. Crotonobetaine transport via ABC system (periplasm) (CTBTabcpp)
   ATP C10H12N5O13P3 [cytosol] + Crotonobetaine [periplasm] + H2O [cytosol] -> ADP C10H12N5O10P2 [cytosol] + H+ [cytosol] + Crotonobetaine [cytosol] + Phosphate [cytosol]

61. Cronobetaine outward transport (H+ antiport) (CTBTt2rpp)
   Crotonobetaine [periplasm] + H+ [periplasm] <-> H+ [cytosol] + Crotonobetaine [cytosol]

62. Cyanate transport via proton symport (periplasm) (CYNTt2pp)
   Cyanate [periplasm] + H+ [periplasm] -> H+ [cytosol] + Cyanate [cytosol]

63. D-cysteine uptake via ABC system (periplasm) (CYSDabcpp)
   ATP C10H12N5O13P3 [cytosol] + cys-D [periplasm] + H2O [cytosol] -> cys-D [cytosol] + ADP C10H12N5O10P2 [cytosol] + H+ [cytosol] + Phosphate [cytosol]

64. Cytidine transport in via proton symport (periplasm) (CYTDt2pp)
   Cytidine [periplasm] + H+ [periplasm] -> H+ [cytosol] + Cytidine [cytosol]

65. Deoxyadenosine transport in via proton symport (periplasm) (DADNt2pp)
   dad-2 [periplasm] + H+ [periplasm] -> H+ [cytosol] + dad-2 [cytosol]

66. D-alanine transport in via proton symport (periplasm) (DALAt2pp)
   ala-D [periplasm] + H+ [periplasm] -> H+ [cytosol] + ala-D [cytosol]

67. M-diaminopimelic acid ABC transport (periplasm) (DAPabcpp)
   Meso-2,6-Diaminoheptanedioate [periplasm] + ATP C10H12N5O13P3 [cytosol] + H2O [cytosol] -> ADP C10H12N5O10P2 [cytosol] + H+ [cytosol] + Phosphate [cytosol] + Meso-2,6-Diaminoheptanedioate [cytosol]

68. 2-dehydro-3-deoxy-D-gluconate transport via proton symport, reversible (periplasm) (DDGLCNt2rpp)
   2-Dehydro-3-deoxy-D-gluconate [periplasm] + H+ [periplasm] <-> H+ [cytosol] + 2-Dehydro-3-deoxy-D-gluconate [cytosol]

69. Deoxyguanosine transport in via proton symport (periplasm) (DGSNt2pp)
   Deoxyguanosine [periplasm] + H+ [periplasm] -> H+ [cytosol] + Deoxyguanosine [cytosol]

70. Deoxyinosine transport in via proton symport (periplasm) (DINSt2pp)
   Deoxyinosine [periplasm] + H+ [periplasm] -> H+ [cytosol] + Deoxyinosine [cytosol]

71. D-serine transport in via proton symport (periplasm) (DSERt2pp)
   H+ [periplasm] + ser-D [periplasm] -> H+ [cytosol] + ser-D [cytosol]

72. Deoxyuridine transport in via proton symport (periplasm) (DURIt2pp)
   Deoxyuridine [periplasm] + H+ [periplasm] -> H+ [cytosol] + Deoxyuridine [cytosol]

73. D-lactate transport via proton symport (periplasm) (D_LACt2pp)
   H+ [periplasm] + lac-D [periplasm] <-> H+ [cytosol] + lac-D [cytosol]

74. Ethanolamine transport in via proton symport (ETHAt2pp)
   Ethanolamine [periplasm] + H+ [periplasm] -> H+ [cytosol] + Ethanolamine [cytosol]

75. Ethanesulfonate transport via ABC system (periplasm) (ETHSO3abcpp)
   ATP C10H12N5O13P3 [cytosol] + Ethanesulfonate [periplasm] + H2O [cytosol] -> ADP C10H12N5O10P2 [cytosol] + H+ [cytosol] + Ethanesulfonate [cytosol] + Phosphate [cytosol]

76. Enterochelin transport (secretion) (FEENTERtpp)
   Enterochelin [cytosol] + H+ [periplasm] -> H+ [cytosol] + Enterochelin [periplasm]

77. Fructoselysine transport via proton symport (periplasm) (FRULYSt2pp)
   Fructoselysine [periplasm] + H+ [periplasm] -> H+ [cytosol] + Fructoselysine [cytosol]

78. D-fructuronate transport via proton symport, reversible (periplasm) (FRUURt2rpp)
   D-Fructuronate [periplasm] + H+ [periplasm] <-> H+ [cytosol] + D-Fructuronate [cytosol]

79. Fructose transport via PEP:Pyr PTS (f6p generating) (periplasm) (FRUpts2pp)
   D-Fructose [periplasm] + Phosphoenolpyruvate [cytosol] -> Pyruvate [cytosol] + D-Fructose 6-phosphate [cytosol]

80. D-fructose transport via PEP:Pyr PTS (periplasm) (FRUptspp)
   D-Fructose [periplasm] + Phosphoenolpyruvate [cytosol] -> Pyruvate [cytosol] + D-Fructose 1-phosphate [cytosol]

81. L-fucose transport via proton symport (periplasm) (FUCtpp)
   fuc-L [periplasm] + H+ [periplasm] <-> H+ [cytosol] + fuc-L [cytosol]

82. Fumarate transport via proton symport (2 H) (periplasm) (FUMt2_2pp)
   Fumarate [periplasm] + 2 H+ [periplasm] -> 2 H+ [cytosol] + Fumarate [cytosol]

83. Fumarate transport via proton symport (3 H) (periplasm) (FUMt2_3pp)
   Fumarate [periplasm] + 3 H+ [periplasm] -> 3 H+ [cytosol] + Fumarate [cytosol]

84. Sn-glycerol-3-phosphocholine transport via ABC system (periplasm) (G3PCabcpp)
   ATP C10H12N5O13P3 [cytosol] + Sn-Glycero-3-phosphocholine [periplasm] + H2O [cytosol] -> Sn-Glycero-3-phosphocholine [cytosol] + ADP C10H12N5O10P2 [cytosol] + H+ [cytosol] + Phosphate [cytosol]

85. Sn-glycerol-3-phosphoglycerol transport via ABC system (periplasm) (G3PGabcpp)
   ATP C10H12N5O13P3 [cytosol] + Glycerophosphoglycerol [periplasm] + H2O [cytosol] -> ADP C10H12N5O10P2 [cytosol] + H+ [cytosol] + Glycerophosphoglycerol [cytosol] + Phosphate [cytosol]

86. Sn-glycerol-3-phosphoethanolamine transport via ABC system (periplasm) (G3PIabcpp)
   ATP C10H12N5O13P3 [cytosol] + Sn-Glycero-3-phospho-1-inositol [periplasm] + H2O [cytosol] -> Sn-Glycero-3-phospho-1-inositol [cytosol] + ADP C10H12N5O10P2 [cytosol] + H+ [cytosol] + Phosphate [cytosol]

87. Sn-glycerol-3-phosphoserine transport via ABC system (periplasm) (G3PSabcpp)
   ATP C10H12N5O13P3 [cytosol] + Glycerophosphoserine [periplasm] + H2O [cytosol] -> ADP C10H12N5O10P2 [cytosol] + H+ [cytosol] + Phosphate [cytosol] + Glycerophosphoserine [cytosol]

88. Glucose-6-phosphate transport via phosphate antiport (periplasm) (G6Pt6_2pp)
   D-Glucose 6-phosphate [periplasm] + 2 Phosphate [cytosol] -> D-Glucose 6-phosphate [cytosol] + 2 Phosphate [periplasm]

89. L-galactonate transport via proton symport (periplasm) (GALCTNLt2pp)
   galctn-L [periplasm] + H+ [periplasm] -> H+ [cytosol] + galctn-L [cytosol]

90. D-galactonate transport via proton symport (periplasm) (GALCTNt2pp)
   galctn-D [periplasm] + H+ [periplasm] -> galctn-D [cytosol] + H+ [cytosol]

91. D-galactarte transport via proton symport, reversible (periplasm) (GALCTt2rpp)
   galct-D [periplasm] + H+ [periplasm] <-> H+ [cytosol] + galct-D [cytosol]

92. Galactitol transport via PEP:Pyr PTS (periplasm) (GALTptspp)
   Galactitol [periplasm] + Phosphoenolpyruvate [cytosol] -> Pyruvate [cytosol] + Galactitol 1-phosphate [cytosol]

93. D-galactose transport via ABC system (periplasm) (GALabcpp), EC 3.6.3.17
   ATP C10H12N5O13P3 [cytosol] + D-Galactose [periplasm] + H2O [cytosol] -> ADP C10H12N5O10P2 [cytosol] + H+ [cytosol] + D-Galactose [cytosol] + Phosphate [cytosol]

94. D-galactose transport in via proton symport (periplasm) (GALt2pp)
   D-Galactose [periplasm] + H+ [periplasm] -> H+ [cytosol] + D-Galactose [cytosol]

95. D-Glucosamine 6-phosphate transport via phosphate antiport (periplasm) (GAM6Pt6_2pp)
   D-Glucosamine 6-phosphate [periplasm] + 2 Phosphate [cytosol] -> D-Glucosamine 6-phosphate [cytosol] + 2 Phosphate [periplasm]

96. D-gluconate transport via proton symport, reversible (periplasm) (GLCNt2rpp)
   D-Gluconate [periplasm] + H+ [periplasm] <-> H+ [cytosol] + D-Gluconate [cytosol]

97. D-glucose transport via ABC system (periplasm) (GLCabcpp), EC 3.6.3.17
   ATP C10H12N5O13P3 [cytosol] + glc-D [periplasm] + H2O [cytosol] -> ADP C10H12N5O10P2 [cytosol] + H+ [cytosol] + Phosphate [cytosol] + glc-D [cytosol]

98. D-glucose transport via PEP:Pyr PTS (periplasm) (GLCptspp)
   glc-D [periplasm] + Phosphoenolpyruvate [cytosol] -> Pyruvate [cytosol] + D-Glucose 6-phosphate [cytosol]

99. L-glutamine transport via ABC system (periplasm) (GLNabcpp), EC 3.6.3.21
   ATP C10H12N5O13P3 [cytosol] + gln-L [periplasm] + H2O [cytosol] -> ADP C10H12N5O10P2 [cytosol] + H+ [cytosol] + Phosphate [cytosol] + gln-L [cytosol]

100. L-glutamate transport via ABC system (periplasm) (GLUabcpp), EC 3.6.3.21
   ATP C10H12N5O13P3 [cytosol] + glu-L [periplasm] + H2O [cytosol] -> ADP C10H12N5O10P2 [cytosol] + H+ [cytosol] + glu-L [cytosol] + Phosphate [cytosol]

101. L-glutamate transport via proton symport, reversible (periplasm) (GLUt2rpp)
   glu-L [periplasm] + H+ [periplasm] <-> H+ [cytosol] + glu-L [cytosol]

102. Na+/glutamate symport (periplasm) (GLUt4pp)
   glu-L [periplasm] + Sodium [periplasm] -> glu-L [cytosol] + Sodium [cytosol]

103. Glyceraldehyde facilitated diffusion (periplasm) (GLYALDtpp)
   D-Glyceraldehyde [periplasm] <-> D-Glyceraldehyde [cytosol]

104. Glycine betaine transport via proton symport (periplasm) (GLYBt2pp)
   Glycine betaine [periplasm] + H+ [periplasm] -> H+ [cytosol] + Glycine betaine [cytosol]

105. Glycerol-3-phosphate : phosphate antiporter (periplasm) (GLYC3Pt6pp)
   Glycerol 3-phosphate [periplasm] + Phosphate [cytosol] -> Phosphate [periplasm] + Glycerol 3-phosphate [cytosol]

106. D-glycerate transport via proton symport, reversible (periplasm) (GLYCAt2rpp)
   (R)-Glycerate [periplasm] + H+ [periplasm] <-> H+ [cytosol] + (R)-Glycerate [cytosol]

107. Glycolate transport via proton symport, reversible (periplasm) (GLYCLTt2rpp)
   Glycolate C2H3O3 [periplasm] + H+ [periplasm] <-> H+ [cytosol] + Glycolate C2H3O3 [cytosol]

108. Glycolate transport via sodium symport (periplasm) (GLYCLTt4pp)
   Glycolate C2H3O3 [periplasm] + Sodium [periplasm] -> Sodium [cytosol] + Glycolate C2H3O3 [cytosol]

109. Glycerol transport via channel (periplasm) (GLYCtpp)
   Glycerol [cytosol] <-> Glycerol [periplasm]

110. Glycine transport in via proton symport (periplasm) (GLYt2pp)
   Glycine [periplasm] + H+ [periplasm] -> H+ [cytosol] + Glycine [cytosol]

111. Glycine transport in via sodium symport (periplasm) (GLYt4pp)
   Glycine [periplasm] + Sodium [periplasm] -> Sodium [cytosol] + Glycine [cytosol]

112. Guanosine transport in via proton symport (periplasm) (GSNt2pp)
   Guanosine [periplasm] + H+ [periplasm] -> H+ [cytosol] + Guanosine [cytosol]

113. Reduced glutathione via ABC system (periplasm) (GTHRDabcpp)
   ATP C10H12N5O13P3 [cytosol] + Reduced glutathione [periplasm] + H2O [cytosol] -> Reduced glutathione [cytosol] + ADP C10H12N5O10P2 [cytosol] + H+ [cytosol] + Phosphate [cytosol]

114. Guanine transport via diffusion (periplasm) (GUAtpp)
   Guanine [periplasm] <-> Guanine [cytosol]

115. H2O transport via diffusion (periplasm) (H2Otpp)
   H2O [periplasm] <-> H2O [cytosol]

116. H2s transport (periplasm) (H2St1pp)
   Hydrogen sulfide [cytosol] -> Hydrogen sulfide [periplasm]

117. Hydrogen transport diffusion (periplasm) (H2tpp)
   Hydrogen [periplasm] <-> Hydrogen [cytosol]

118. 3-hydroxycinnamic acid transport via proton symport, reversible (periplasm) (HCINNMt2rpp)
   3-hydroxycinnamic acid [periplasm] + H+ [periplasm] <-> H+ [cytosol] + 3-hydroxycinnamic acid [cytosol]

119. L-histidine reversible transport via proton symport (periplasm) (HISt2rpp)
   H+ [periplasm] + his-L [periplasm] <-> H+ [cytosol] + his-L [cytosol]

120. L-homoserineserine efflux via proton symport (HOMt2pp)
   H+ [periplasm] + hom-L [cytosol] -> H+ [cytosol] + hom-L [periplasm]

121. L-idonate transport via proton symport, reversible (periplasm) (IDONt2rpp), EC 3.6.3
   H+ [periplasm] + idon-L [periplasm] <-> idon-L [cytosol] + H+ [cytosol]

122. L-isoleucine transport via ABC system (periplasm) (ILEabcpp)
   ATP C10H12N5O13P3 [cytosol] + H2O [cytosol] + ile-L [periplasm] -> ADP C10H12N5O10P2 [cytosol] + H+ [cytosol] + Phosphate [cytosol] + ile-L [cytosol]

123. L-isoleucine reversible transport via proton symport (periplasm) (ILEt2rpp)
   H+ [periplasm] + ile-L [periplasm] <-> H+ [cytosol] + ile-L [cytosol]

124. Indole transport via proton symport, irreversible (periplasm) (INDOLEt2pp)
   H+ [cytosol] + Indole [cytosol] -> Indole [periplasm] + H+ [periplasm]

125. Na+/myo-inositol symporter (periplasm) (INOSTt4pp)
   Myo-Inositol [periplasm] + Sodium [periplasm] -> Sodium [cytosol] + Myo-Inositol [cytosol]

126. L-leucine transport via ABC system (periplasm) (LEUabcpp)
   ATP C10H12N5O13P3 [cytosol] + H2O [cytosol] + leu-L [periplasm] -> leu-L [cytosol] + ADP C10H12N5O10P2 [cytosol] + H+ [cytosol] + Phosphate [cytosol]